AGORA 1.03 Bacteroides fragilis 638R: Methionine and cysteine metabolism
Organism: Bacteroides fragilis 638R
14 reactions and 19 genes.

1. Adenosylhomocysteinase (AHC)
   S-Adenosyl-L-homocysteine + Water <-> Adenosine + L-homocysteine  (cytosol)
   Genes: 862962.26.peg.4545

2. O-Acetyl-L-homoserine acetate-lyase (AHSERL3)
   O-Acetyl-L-homoserine + Reduced thioredoxin + thiosulfate(2-) <-> acetate + proton + L-homocysteine + Sulfite + Oxidized thioredoxin  (cytosol)
   Genes: 862962.26.peg.1419 or 862962.26.peg.3502 or 862962.26.peg.991

3. cysteine synthase (Thiosulfate) (CYSS3r)
   O-Acetyl-L-serine + Reduced thioredoxin + thiosulfate(2-) <-> acetate + L-cysteine + proton + Sulfite + Oxidized thioredoxin  (cytosol)
   Genes: 862962.26.peg.3405 or 862962.26.peg.4734

4. Methionine Synthase (METS), EC 2.1.1.13
   5-Methyltetrahydrofolate + L-homocysteine -> proton + L-methionine + 5,6,7,8-Tetrahydrofolate  (cytosol)
   Genes: 862962.26.peg.3067 or 862962.26.peg.3142

5. Methionine Adenosyltransferase (METAT), EC 2.5.1.6
   ATP + Water + L-methionine -> S-Adenosyl-L-methionine + hydrogenphosphate + Diphosphate  (cytosol)
   Genes: 862962.26.peg.58

6. 5 methyltetrahydropteroyltriglutamate homocysteine S methyltransferase (MTHPTGHM)
   5 Methyltetrahydropteroyltri L glutamate + L-homocysteine -> L-methionine + Tetrahydropteroyltri L glutamate  (cytosol)
   Genes: 862962.26.peg.2779

7. S-adenosylhomocysteine nucleosidase reversible (AHCYSNS_r), EC 3.2.2.9
   S-Adenosyl-L-homocysteine + Water <-> Adenine + S-Ribosyl-L-homocysteine  (cytosol)
   Genes: 862962.26.peg.3558 and 862962.26.peg.3558

8. O-acetylhomoserine (thiol)-lyase (AHSERL2), EC 2.5.1.49
   O-Acetyl-L-homoserine + Hydrogen sulfide -> acetate + proton + L-homocysteine  (cytosol)
   Genes: 862962.26.peg.1419 or 862962.26.peg.3502 or 862962.26.peg.991

9. cystathionine b-lyase (CYSTL), EC 4.4.1.8
   L-cystathionine + Water -> L-homocysteine + Ammonium + pyruvate  (cytosol)
   Genes: 862962.26.peg.990

10. homoserine O-succinyltransferase (HSST), EC 2.3.1.46
   L-homoserine + Succinyl-CoA -> Coenzyme A + O-Succinyl-L-homoserine  (cytosol)
   Genes: 862962.26.peg.612

11. O-succinylhomoserine lyase (H2S), irreversible (SHSL2), EC 2.5.1.-, 2.5.1.48
   Hydrogen sulfide + O-Succinyl-L-homoserine -> proton + L-homocysteine + Succinate  (cytosol)
   Genes: 862962.26.peg.1419 or 862962.26.peg.3502 or 862962.26.peg.991

12. Serine acetyltransferase (EC 2.3.1.30) (SERATi)
   Acetyl-CoA + L-serine -> O-Acetyl-L-serine + Coenzyme A  (cytosol)
   Genes: 862962.26.peg.1110 or 862962.26.peg.1892 or 862962.26.peg.2896 or 862962.26.peg.4349 or 862962.26.peg.85

13. cysteine synthase (CYSS), EC 2.5.1.47, 2.5.1.65
   O-Acetyl-L-serine + Hydrogen sulfide -> acetate + L-cysteine + proton  (cytosol)
   Genes: 862962.26.peg.3405 or 862962.26.peg.4734

14. L-Serine Ammonia-Lyase Ec:4.3.1.17 (r0060)
   L-serine -> Ammonium + pyruvate  (cytosol)
   Genes: 862962.26.peg.1298